A KEGG organism pathway
Organism: Meiothermus ruber DSM 1279 (Prokaryotes > Bacteria > Deinococcota > Meiothermus) (part 3 of 7)
The steps and any description are KEGG's general ones. This genome's genes are matched to them by orthology.

## Reaction sequence 35
Step 1: GMP <=> Guanosine. GMP + H2O <=> Guanosine + Orthophosphate (R01227, EC 3.1.3.5). Catalysed by 5'/3'-nucleotidase: Mrub_1101, Mrub_1203; 5'-nucleotidase / UDP-sugar diphosphatase: Mrub_2645.
Step 2: Guanosine <=> Guanine. Guanosine + Orthophosphate <=> Guanine + alpha-D-Ribose 1-phosphate (R02147, EC 2.4.2.1). Catalysed by purine-nucleoside phosphorylase: Mrub_1703; purine-nucleoside phosphorylase: Mrub_2947; purine-nucleoside/S-methyl-5'-thioadenosine phosphorylase / adenosine deaminase: Mrub_0947.
Step 3: Guanine <=> Xanthine. Guanine + H2O <=> Xanthine + Ammonia (R01676, EC 3.5.4.3). Catalysed by guanine deaminase: Mrub_1462.
Step 4: Xanthine <=> Urate. Reaction R02103 (Mrub_1453, Mrub_1454), as in step 7 of reaction sequence 18.

## Reaction sequence 36
Step 1: Dimethylallyl diphosphate + Isopentenyl diphosphate <=> Geranyl diphosphate. Dimethylallyl diphosphate + Isopentenyl diphosphate <=> Diphosphate + Geranyl diphosphate (R01658, EC 2.5.1.1). Catalysed by geranylgeranyl diphosphate synthase, type II: Mrub_0011.
Step 2: Geranyl diphosphate + Isopentenyl diphosphate <=> trans,trans-Farnesyl diphosphate. Geranyl diphosphate + Isopentenyl diphosphate <=> Diphosphate + trans,trans-Farnesyl diphosphate (R02003, EC 2.5.1.10). Catalysed by geranylgeranyl diphosphate synthase, type II: Mrub_0011.
Step 3: trans,trans-Farnesyl diphosphate + Isopentenyl diphosphate <=> Geranylgeranyl diphosphate. trans,trans-Farnesyl diphosphate + Isopentenyl diphosphate <=> Diphosphate + Geranylgeranyl diphosphate (R02061, EC 2.5.1.29). Catalysed by geranylgeranyl diphosphate synthase, type II: Mrub_0011.

## Reaction sequence 37
Step 1: L-Glutamate <=> L-Glutamyl 5-phosphate. ATP + L-Glutamate <=> ADP + L-Glutamyl 5-phosphate (R00239, EC 2.7.2.11). Catalysed by glutamate 5-kinase: Mrub_1080.
Step 2: L-Glutamyl 5-phosphate <=> L-Glutamate 5-semialdehyde. L-Glutamate 5-semialdehyde + Orthophosphate + NADP+ <=> L-Glutamyl 5-phosphate + NADPH + H+ (R03313, EC 1.2.1.41). Catalysed by glutamate-5-semialdehyde dehydrogenase: Mrub_1079.
Step 3: L-Glutamate 5-semialdehyde <=> (S)-1-Pyrroline-5-carboxylate. L-Glutamate 5-semialdehyde <=> (S)-1-Pyrroline-5-carboxylate + H2O (R03314). Non-enzymatic.
Step 4: (S)-1-Pyrroline-5-carboxylate <=> L-Proline. L-Proline + NADP+ <=> (S)-1-Pyrroline-5-carboxylate + NADPH + H+ (R01251, EC 1.5.1.2). Catalysed by pyrroline-5-carboxylate reductase: Mrub_1345.

## Reaction sequence 38
Step 1: Pyruvate + Thiamin diphosphate => 2-(alpha-Hydroxyethyl)thiamine diphosphate. Pyruvate + Thiamin diphosphate <=> 2-(alpha-Hydroxyethyl)thiamine diphosphate + CO2 (R00014, EC 1.2.4.1, 2.2.1.6). Catalysed by pyruvate dehydrogenase E1 component subunit alpha: Mrub_1517; pyruvate dehydrogenase E1 component subunit beta: Mrub_1516; pyruvate dehydrogenase E1 component: Mrub_0476; acetolactate synthase I/II/III large subunit: Mrub_1909; acetolactate synthase I/III small subunit: Mrub_1908.
Step 2: 2-(alpha-Hydroxyethyl)thiamine diphosphate + Enzyme N6-(lipoyl)lysine <=> [Dihydrolipoyllysine-residue acetyltransferase] S-acetyldihydrolipoyllysine + Thiamin diphosphate (R03270, EC 1.2.4.1). Catalysed by pyruvate dehydrogenase E1 component subunit alpha: Mrub_1517; pyruvate dehydrogenase E1 component subunit beta: Mrub_1516; pyruvate dehydrogenase E1 component: Mrub_0476.
Step 3: [Dihydrolipoyllysine-residue acetyltransferase] S-acetyldihydrolipoyllysine => Acetyl-CoA + Enzyme N6-(dihydrolipoyl)lysine. Acetyl-CoA + Enzyme N6-(dihydrolipoyl)lysine <=> CoA + [Dihydrolipoyllysine-residue acetyltransferase] S-acetyldihydrolipoyllysine (R02569, EC 2.3.1.12). Catalysed by pyruvate dehydrogenase E2 component (dihydrolipoyllysine-residue acetyltransferase): Mrub_0477.
Alternative to steps 1-3: Pyruvate <=> Acetyl-CoA. Pyruvate + CoA + NAD+ <=> Acetyl-CoA + CO2 + NADH + H+ (R00209, EC 1.2.1.104). Catalysed by pyruvate dehydrogenase E1 component subunit alpha: Mrub_1517; pyruvate dehydrogenase E1 component subunit beta: Mrub_1516; pyruvate dehydrogenase E1 component: Mrub_0476; dihydrolipoyl dehydrogenase: Mrub_1532, Mrub_2323; pyruvate dehydrogenase E2 component (dihydrolipoyllysine-residue acetyltransferase): Mrub_0477. Alternatively: 2 Reduced ferredoxin + Acetyl-CoA + CO2 + 2 H+ <=> 2 Oxidized ferredoxin + Pyruvate + CoA (R01196, EC 1.2.7.11). Catalysed by 2-oxoglutarate/2-oxoacid ferredoxin oxidoreductase subunit alpha: Mrub_1129; 2-oxoglutarate/2-oxoacid ferredoxin oxidoreductase subunit beta: Mrub_1128.
Step 4: Enzyme N6-(dihydrolipoyl)lysine <=> Enzyme N6-(lipoyl)lysine. Enzyme N6-(dihydrolipoyl)lysine + NAD+ <=> Enzyme N6-(lipoyl)lysine + NADH + H+ (R07618, EC 1.8.1.4). Catalysed by dihydrolipoyl dehydrogenase: Mrub_1532, Mrub_2323.

## Reaction sequence 39
Step 1: Carbamoyl phosphate + L-Ornithine <=> L-Citrulline. Carbamoyl phosphate + L-Ornithine <=> Orthophosphate + L-Citrulline (R01398, EC 2.1.3.3). Catalysed by ornithine carbamoyltransferase: Mrub_2946.
Step 2: L-Citrulline + L-Aspartate <=> N-(L-Arginino)succinate. ATP + L-Citrulline + L-Aspartate <=> AMP + Diphosphate + N-(L-Arginino)succinate (R01954, EC 6.3.4.5). Catalysed by argininosuccinate synthase: Mrub_2698.
Step 3: N-(L-Arginino)succinate <=> L-Arginine + Fumarate. N-(L-Arginino)succinate <=> Fumarate + L-Arginine (R01086, EC 4.3.2.1). Catalysed by argininosuccinate lyase: Mrub_2700, Mrub_2737.

## Reaction sequence 40
Step 1: L-Serine <=> O-Acetyl-L-serine. L-Serine + Acetyl-CoA <=> O-Acetyl-L-serine + CoA (R00586, EC 2.3.1.30). Catalysed by serine O-acetyltransferase: Mrub_0673.
Step 2: O-Acetyl-L-serine + Hydrogen sulfide <=> L-Cysteine. O-Acetyl-L-serine + Hydrogen sulfide <=> L-Cysteine + Acetate (R00897, EC 2.5.1.47). Catalysed by cysteine synthase: Mrub_1655.

## Reaction sequence 41
Step 1: L-Proline <=> (S)-1-Pyrroline-5-carboxylate. L-Proline + Quinone <=> (S)-1-Pyrroline-5-carboxylate + Hydroquinone (R01253, EC 1.5.5.2). Catalysed by proline dehydrogenase: Mrub_2640.
Step 2: (S)-1-Pyrroline-5-carboxylate <=> L-Glutamate 5-semialdehyde. L-Glutamate 5-semialdehyde <=> (S)-1-Pyrroline-5-carboxylate + H2O (R03314). Non-enzymatic.
Step 3: L-Glutamate 5-semialdehyde <=> L-Glutamate. L-Glutamate 5-semialdehyde + NADP+ + H2O <=> L-Glutamate + NADPH + H+ (R13148, EC 1.2.1.88). Catalysed by 1-pyrroline-5-carboxylate dehydrogenase: Mrub_2639.

## Reaction sequence 42
Step 1: Acetyl-CoA + Oxaloacetate <=> Citrate. Reaction R00351 (Mrub_1726), as in step 1 of reaction sequence 12.
Step 2: Citrate <=> Isocitrate. Reaction R01325 (Mrub_1226), as in step 2 of reaction sequence 12. Then: Reaction R01900 (Mrub_1226), as in step 2 of reaction sequence 12. Alternatively: Reaction R01324 (Mrub_1226), as in step 2 of reaction sequence 12.
Step 3: Isocitrate <=> 2-Oxoglutarate. Reaction R01899 (Mrub_1134, Mrub_1505), as in step 3 of reaction sequence 12. Then: Reaction R00268 (Mrub_1134, Mrub_1505), as in step 3 of reaction sequence 12. Alternatively: Reaction R00267 (Mrub_1134, Mrub_1505), as in step 3 of reaction sequence 12.
Step 4: 2-Oxoglutarate + Enzyme N6-(lipoyl)lysine => [Dihydrolipoyllysine-residue succinyltransferase] S-succinyldihydrolipoyllysine. 2-Oxoglutarate + Thiamin diphosphate <=> 3-Carboxy-1-hydroxypropyl-ThPP + CO2 (R00621, EC 1.2.4.2). Catalysed by 2-oxoglutarate dehydrogenase E1 component: Mrub_1534. Then: 3-Carboxy-1-hydroxypropyl-ThPP + Enzyme N6-(lipoyl)lysine <=> [Dihydrolipoyllysine-residue succinyltransferase] S-succinyldihydrolipoyllysine + Thiamin diphosphate (R03316, EC 1.2.4.2). Catalysed by 2-oxoglutarate dehydrogenase E1 component: Mrub_1534. Alternatively: 2-Oxoglutarate + Enzyme N6-(lipoyl)lysine <=> [Dihydrolipoyllysine-residue succinyltransferase] S-succinyldihydrolipoyllysine + CO2 (R01700, EC 1.2.4.2). Catalysed by 2-oxoglutarate dehydrogenase E1 component: Mrub_1534.
Step 5: [Dihydrolipoyllysine-residue succinyltransferase] S-succinyldihydrolipoyllysine => Succinyl-CoA + Enzyme N6-(dihydrolipoyl)lysine. Succinyl-CoA + Enzyme N6-(dihydrolipoyl)lysine <=> CoA + [Dihydrolipoyllysine-residue succinyltransferase] S-succinyldihydrolipoyllysine (R02570, EC 2.3.1.61). Catalysed by 2-oxoglutarate dehydrogenase E2 component (dihydrolipoamide succinyltransferase): Mrub_1533.
Step 6: Enzyme N6-(dihydrolipoyl)lysine <=> Enzyme N6-(lipoyl)lysine. Reaction R07618 (Mrub_1532, Mrub_2323), as in step 4 of reaction sequence 38.
Alternative to steps 4-5: 2-Oxoglutarate <=> Succinyl-CoA. 2 Reduced ferredoxin + Succinyl-CoA + CO2 + 2 H+ <=> 2 Oxidized ferredoxin + 2-Oxoglutarate + CoA (R01197, EC 1.2.7.11, 1.2.7.3). Catalysed by 2-oxoglutarate/2-oxoacid ferredoxin oxidoreductase subunit alpha: Mrub_1129; 2-oxoglutarate/2-oxoacid ferredoxin oxidoreductase subunit beta: Mrub_1128.
Step 7: Succinyl-CoA <=> Succinate. ATP + Succinate + CoA <=> ADP + Orthophosphate + Succinyl-CoA (R00405, EC 6.2.1.5). Catalysed by succinyl-CoA synthetase alpha subunit: Mrub_1366; succinyl-CoA synthetase beta subunit: Mrub_1367.
Step 8: Succinate <=> Fumarate. Quinone + Succinate <=> Hydroquinone + Fumarate (R02164, EC 1.3.5.1). Catalysed by succinate dehydrogenase flavoprotein subunit: Mrub_2530; succinate dehydrogenase iron-sulfur subunit: Mrub_2531.
Step 9: Fumarate <=> (S)-Malate. (S)-Malate <=> Fumarate + H2O (R01082, EC 4.2.1.2). Catalysed by fumarate hydratase, class II: Mrub_1627.
Step 10: (S)-Malate <=> Oxaloacetate. Reaction R00342 (Mrub_0978), as in step 6 of reaction sequence 16.

## Reaction sequence 43 (genes listed for only part of it)
Step 1: Acetyl-CoA <=> Pyruvate. Reaction R01196 (Mrub_1129, Mrub_1128), as in the alternative to steps 1-3 of reaction sequence 38.
Step 2: Pyruvate <=> Phosphoenolpyruvate. ATP + Pyruvate + H2O <=> AMP + Phosphoenolpyruvate + Orthophosphate (R00199, EC 2.7.9.2). Catalysed by pyruvate, water dikinase: Mrub_2577.
Step 3: Phosphoenolpyruvate <=> Oxaloacetate. Orthophosphate + Oxaloacetate <=> H2O + Phosphoenolpyruvate + CO2 (R00345, EC 4.1.1.31). Catalysed by phosphoenolpyruvate carboxylase: Mrub_0994.
Step 4: Oxaloacetate <=> (S)-Malate. Reaction R00342 (Mrub_0978), as in step 6 of reaction sequence 16.
Step 5: (S)-Malate <=> Fumarate. Reaction R01082 (Mrub_1627), as in step 9 of reaction sequence 42.
Step 6: Fumarate <=> Succinate. Reaction R02164 (Mrub_2530, Mrub_2531), as in step 8 of reaction sequence 42.
Step 7: Succinate <=> Succinyl-CoA. Reaction R00405 (Mrub_1366, Mrub_1367), as in step 7 of reaction sequence 42.
Step 8: Succinyl-CoA <=> 2-Oxoglutarate. Reaction R01197 (Mrub_1129, Mrub_1128), as in the alternative to steps 4-5 of reaction sequence 42.
Step 9: 2-Oxoglutarate <=> Isocitrate. Reaction R00267 (Mrub_1134, Mrub_1505), as in step 3 of reaction sequence 12.
Step 10: Isocitrate <=> cis-Aconitate. Reaction R01900 (Mrub_1226), as in step 2 of reaction sequence 12.
Step 11: cis-Aconitate <=> Citrate. Reaction R01325 (Mrub_1226), as in step 2 of reaction sequence 12.
Step 12: Citrate <=> (3S)-Citryl-CoA. Reaction R01322. No gene is listed for this step.
Step 13: (3S)-Citryl-CoA <=> Oxaloacetate + Acetyl-CoA. Reaction R00354. No gene is listed for this step.

## Reaction sequence 44 (genes listed for only part of it)
Step 1: L-Glutamate <=> L-Glutamyl-tRNA(Glu). tRNA(Glu) + L-Glutamate + ATP <=> L-Glutamyl-tRNA(Glu) + Diphosphate + AMP (R05578, EC 6.1.1.17). Catalysed by glutamyl-tRNA synthetase: Mrub_2579.
Step 2: L-Glutamyl-tRNA(Glu) <=> (S)-4-Amino-5-oxopentanoate. L-Glutamyl-tRNA(Glu) + NADPH + H+ <=> (S)-4-Amino-5-oxopentanoate + tRNA(Glu) + NADP+ (R04109, EC 1.2.1.70). Catalysed by glutamyl-tRNA reductase: Mrub_1397.
Step 3: (S)-4-Amino-5-oxopentanoate <=> 5-Aminolevulinate. 5-Aminolevulinate <=> (S)-4-Amino-5-oxopentanoate (R02272, EC 5.4.3.8). Catalysed by glutamate-1-semialdehyde 2,1-aminomutase: Mrub_0157, Mrub_1396.
Step 4: 5-Aminolevulinate <=> Porphobilinogen. 2 5-Aminolevulinate <=> Porphobilinogen + 2 H2O (R00036, EC 4.2.1.24). Catalysed by porphobilinogen synthase: Mrub_1400.
Step 5: Porphobilinogen <=> Hydroxymethylbilane. 4 Porphobilinogen + H2O <=> Hydroxymethylbilane + 4 Ammonia (R00084, EC 2.5.1.61). Catalysed by hydroxymethylbilane synthase: Mrub_0727, Mrub_1398.
Step 6: Hydroxymethylbilane <=> Uroporphyrinogen III. Hydroxymethylbilane <=> Uroporphyrinogen III + H2O (R03165, EC 4.2.1.75). Catalysed by uroporphyrinogen-III synthase: Mrub_1399.
Step 7: Uroporphyrinogen III <=> Coproporphyrinogen III. Uroporphyrinogen III <=> Coproporphyrinogen III + 4 CO2 (R03197, EC 4.1.1.37). Catalysed by uroporphyrinogen decarboxylase: Mrub_1403.
Step 8: Coproporphyrinogen III <=> Protoporphyrinogen IX. Reaction R03220 or R06895. No gene is listed for this step.
Step 9: Protoporphyrinogen IX <=> Protoporphyrin. Protoporphyrinogen IX + 3 Oxygen <=> Protoporphyrin + 3 Hydrogen peroxide (R03222, EC 1.3.3.4). Catalysed by protoporphyrinogen/coproporphyrinogen III oxidase: Mrub_1406, Mrub_2131.
Step 10: Protoporphyrin <=> Heme. Protoporphyrin + Fe2+ <=> Heme + 2 H+ (R00310, EC 4.98.1.1). Catalysed by protoporphyrin/coproporphyrin ferrochelatase: Mrub_1405.

## Reaction sequence 45
Step 1: Phenylacetic acid <=> Phenylacetyl-CoA. ATP + Phenylacetic acid + CoA <=> AMP + Diphosphate + Phenylacetyl-CoA (R02539, EC 6.2.1.30). Catalysed by phenylacetate-CoA ligase: Mrub_1321.
Step 2: Phenylacetyl-CoA <=> 2-(1,2-Epoxy-1,2-dihydrophenyl)acetyl-CoA. Phenylacetyl-CoA + Oxygen + NADPH + H+ <=> 2-(1,2-Epoxy-1,2-dihydrophenyl)acetyl-CoA + H2O + NADP+ (R09838, EC 1.14.13.149). Catalysed by ring-1,2-phenylacetyl-CoA epoxidase subunit PaaA: Mrub_2410; ring-1,2-phenylacetyl-CoA epoxidase subunit PaaB: Mrub_2411; ring-1,2-phenylacetyl-CoA epoxidase subunit PaaC: Mrub_2412; ring-1,2-phenylacetyl-CoA epoxidase subunit PaaD: Mrub_2413.
Step 3: 2-(1,2-Epoxy-1,2-dihydrophenyl)acetyl-CoA <=> 2-Oxepin-2(3H)-ylideneacetyl-CoA (R09837, EC 5.3.3.18). Catalysed by 2-(1,2-epoxy-1,2-dihydrophenyl)acetyl-CoA isomerase: Mrub_1796.
Step 4: 2-Oxepin-2(3H)-ylideneacetyl-CoA <=> 3-Oxo-5,6-dehydrosuberyl-CoA semialdehyde. 2-Oxepin-2(3H)-ylideneacetyl-CoA + H2O <=> 3-Oxo-5,6-dehydrosuberyl-CoA semialdehyde (R09836, EC 3.3.2.12). Catalysed by oxepin-CoA hydrolase / 3-oxo-5,6-dehydrosuberyl-CoA semialdehyde dehydrogenase: Mrub_1515.
Step 5: 3-Oxo-5,6-dehydrosuberyl-CoA semialdehyde <=> 3-Oxo-5,6-dehydrosuberyl-CoA. 3-Oxo-5,6-dehydrosuberyl-CoA semialdehyde + NADP+ + H2O <=> 3-Oxo-5,6-dehydrosuberyl-CoA + NADPH + H+ (R09820, EC 1.2.1.91). Catalysed by oxepin-CoA hydrolase / 3-oxo-5,6-dehydrosuberyl-CoA semialdehyde dehydrogenase: Mrub_1515.
Step 6: 3-Oxo-5,6-dehydrosuberyl-CoA <=> 5-Carboxy-2-pentenoyl-CoA. 3-Oxo-5,6-dehydrosuberyl-CoA + CoA <=> 5-Carboxy-2-pentenoyl-CoA + Acetyl-CoA (R09839, EC 2.3.1.223). Catalysed by 2-(1,2-epoxy-1,2-dihydrophenyl)acetyl-CoA isomerase: Mrub_1796.
Step 7: 5-Carboxy-2-pentenoyl-CoA <=> (3S)-3-Hydroxyadipyl-CoA. 5-Carboxy-2-pentenoyl-CoA + H2O <=> (3S)-3-Hydroxyadipyl-CoA (R06942, EC 4.2.1.17). Catalysed by enoyl-CoA hydratase: Mrub_1795.
Step 8: (3S)-3-Hydroxyadipyl-CoA <=> 3-Oxoadipyl-CoA. (3S)-3-Hydroxyadipyl-CoA + NAD+ <=> 3-Oxoadipyl-CoA + NADH + H+ (R06941, EC 1.1.1.157). Catalysed by 3-hydroxybutyryl-CoA dehydrogenase: Mrub_0423, Mrub_1329.
Step 9: 3-Oxoadipyl-CoA <=> Succinyl-CoA. Succinyl-CoA + Acetyl-CoA <=> CoA + 3-Oxoadipyl-CoA (R00829, EC 2.3.1.16). Catalysed by acetyl-CoA acyltransferase: Mrub_2266.

## Reaction sequence 46 (genes listed for only part of it)
Step 1: GTP <=> Formamidopyrimidine nucleoside triphosphate. GTP + H2O <=> Formamidopyrimidine nucleoside triphosphate (R00428, EC 3.5.4.16). Catalysed by GTP cyclohydrolase IB: Mrub_2312.
Step 2: Formamidopyrimidine nucleoside triphosphate <=> 2,5-Diaminopyrimidine nucleoside triphosphate. Formamidopyrimidine nucleoside triphosphate + H2O <=> 2,5-Diaminopyrimidine nucleoside triphosphate + Formate (R05046, EC 3.5.4.16). Catalysed by GTP cyclohydrolase IB: Mrub_2312.
Step 3: 2,5-Diaminopyrimidine nucleoside triphosphate <=> 2,5-Diamino-6-(5'-triphosphoryl-3',4'-trihydroxy-2'-oxopentyl)-amino-4-oxopyrimidine (R05048, EC 3.5.4.16). Catalysed by GTP cyclohydrolase IB: Mrub_2312.
Step 4: 2,5-Diamino-6-(5'-triphosphoryl-3',4'-trihydroxy-2'-oxopentyl)-amino-4-oxopyrimidine <=> 7,8-Dihydroneopterin 3'-triphosphate. 7,8-Dihydroneopterin 3'-triphosphate + H2O <=> 2,5-Diamino-6-(5'-triphosphoryl-3',4'-trihydroxy-2'-oxopentyl)-amino-4-oxopyrimidine (R04639, EC 3.5.4.16). Catalysed by GTP cyclohydrolase IB: Mrub_2312.
Step 5: 7,8-Dihydroneopterin 3'-triphosphate <=> Dihydroneopterin phosphate. Reaction R04638. No gene is listed for this step.
Step 6: Dihydroneopterin phosphate <=> 7,8-Dihydroneopterin. Reaction R04621. No gene is listed for this step.
Alternative to steps 5-6: 7,8-Dihydroneopterin 3'-triphosphate <=> 7,8-Dihydroneopterin. 7,8-Dihydroneopterin 3'-triphosphate + 3 H2O <=> 7,8-Dihydroneopterin + 3 Orthophosphate (R04620, EC 3.1.3.1). Catalysed by alkaline phosphatase: Mrub_2068.
Step 7: 7,8-Dihydroneopterin <=> 6-(Hydroxymethyl)-7,8-dihydropterin. Reaction R03504. No gene is listed for this step.
Step 8: 6-(Hydroxymethyl)-7,8-dihydropterin <=> 6-Hydroxymethyl-7,8-dihydropterin diphosphate. Reaction R03503. No gene is listed for this step.
Step 9: From the product of step 7: 6-(Hydroxymethyl)-7,8-dihydropterin <=> Dihydropteroate. Reaction R03066. No gene is listed for this step.
Step 10: From the product of step 8: 6-Hydroxymethyl-7,8-dihydropterin diphosphate <=> Dihydropteroate. Reaction R03067. No gene is listed for this step.
Step 11: Dihydropteroate <=> Dihydrofolate. ATP + Dihydropteroate + L-Glutamate <=> ADP + Orthophosphate + Dihydrofolate (R02237, EC 6.3.2.12, 6.3.2.17). Catalysed by dihydrofolate synthase / folylpolyglutamate synthase: Mrub_2632.
Step 12: Dihydrofolate <=> Tetrahydrofolate. Tetrahydrofolate + NAD+ <=> Dihydrofolate + NADH + H+ (R00936, EC 1.5.1.3). Catalysed by dihydrofolate reductase: Mrub_1855. Alternatively: Tetrahydrofolate + NADP+ <=> Dihydrofolate + NADPH + H+ (R00939, EC 1.5.1.3). Catalysed by dihydrofolate reductase: Mrub_1855.

## Reaction sequence 47 (genes listed for only part of it)
Step 1: Cob(II)yrinate a,c diamide <=> Adenosyl cobyrinate a,c diamide. 2 ATP + 2 Cob(II)yrinate a,c diamide + [Reduced NADPH---hemoprotein reductase] <=> 2 Triphosphate + 2 Adenosyl cobyrinate a,c diamide + [Oxidized NADPH---hemoprotein reductase] (R12184, EC 2.5.1.17). Catalysed by cob(I)alamin adenosyltransferase: Mrub_2492.
Step 2: Adenosyl cobyrinate a,c diamide <=> Adenosyl cobyrinate hexaamide. Reaction R05225. No gene is listed for this step.
Step 3: Adenosyl cobyrinate hexaamide <=> Adenosyl cobinamide. ATP + Adenosyl cobyrinate hexaamide + (R)-1-Aminopropan-2-ol <=> ADP + Orthophosphate + Adenosyl cobinamide (R07302, EC 6.3.1.10). Catalysed by adenosylcobinamide-phosphate synthase: Mrub_0965.
Step 4: Adenosyl cobinamide <=> Adenosyl cobinamide phosphate. Adenosyl cobinamide + ATP <=> Adenosyl cobinamide phosphate + ADP (R05221, EC 2.7.1.156). Catalysed by adenosylcobinamide kinase / adenosylcobinamide-phosphate guanylyltransferase: Mrub_0235. Alternatively: Adenosyl cobinamide + GTP <=> Adenosyl cobinamide phosphate + GDP (R06558, EC 2.7.1.156). Catalysed by adenosylcobinamide kinase / adenosylcobinamide-phosphate guanylyltransferase: Mrub_0235.
Alternative to steps 3-4: Adenosyl cobyrinate hexaamide <=> Adenosyl cobinamide phosphate. Adenosyl cobyrinate hexaamide + D-1-Aminopropan-2-ol O-phosphate + ATP <=> Adenosyl cobinamide phosphate + ADP + Orthophosphate (R06529, EC 6.3.1.10). Catalysed by adenosylcobinamide-phosphate synthase: Mrub_0965.
Step 5: Adenosyl cobinamide phosphate <=> Adenosine-GDP-cobinamide. Adenosyl cobinamide phosphate + GTP <=> Adenosine-GDP-cobinamide + Diphosphate (R05222, EC 2.7.7.62). Catalysed by adenosylcobinamide kinase / adenosylcobinamide-phosphate guanylyltransferase: Mrub_0235.
Step 6: New starting compound: Dimethylbenzimidazole <=> N1-(5-Phospho-alpha-D-ribosyl)-5,6-dimethylbenzimidazole. Nicotinate D-ribonucleotide + Dimethylbenzimidazole <=> Nicotinate + N1-(5-Phospho-alpha-D-ribosyl)-5,6-dimethylbenzimidazole + H+ (R04148, EC 2.4.2.21). Catalysed by nicotinate-nucleotide--dimethylbenzimidazole phosphoribosyltransferase: Mrub_0236.
Step 7: N1-(5-Phospho-alpha-D-ribosyl)-5,6-dimethylbenzimidazole <=> alpha-Ribazole. Reaction R04594. No gene is listed for this step.
Step 8: Adenosine-GDP-cobinamide + alpha-Ribazole <=> Cobamide coenzyme. Cobamide coenzyme + GMP <=> Adenosine-GDP-cobinamide + alpha-Ribazole (R05223, EC 2.7.8.26). Catalysed by adenosylcobinamide-GDP ribazoletransferase: Mrub_0238.

## Reaction sequence 48 (genes listed for only part of it)
Step 1: Malonyl-[acyl-carrier protein] <=> Malonyl-[acp] methyl ester. Reaction R09543. No gene is listed for this step.
Step 2: Malonyl-[acp] methyl ester <=> 3-Ketoglutaryl-[acp] methyl ester. Malonyl-[acp] methyl ester + Malonyl-[acyl-carrier protein] <=> 3-Ketoglutaryl-[acp] methyl ester + CO2 + Acyl-carrier protein (R10115, EC 2.3.1.179). Catalysed by 3-oxoacyl-[acyl-carrier-protein] synthase II: Mrub_0675.
Step 3: 3-Ketoglutaryl-[acp] methyl ester <=> 3-Hydroxyglutaryl-[acp] methyl ester. 3-Ketoglutaryl-[acp] methyl ester + NADPH + H+ <=> 3-Hydroxyglutaryl-[acp] methyl ester + NADP+ (R10116, EC 1.1.1.100). Catalysed by 3-oxoacyl-[acyl-carrier protein] reductase: Mrub_0664, Mrub_0679, Mrub_2311, Mrub_2561.
Step 4: 3-Hydroxyglutaryl-[acp] methyl ester <=> Enoylglutaryl-[acp] methyl ester. 3-Hydroxyglutaryl-[acp] methyl ester <=> Enoylglutaryl-[acp] methyl ester + H2O (R10117, EC 4.2.1.59). Catalysed by 3-hydroxyacyl-[acyl-carrier-protein] dehydratase: Mrub_2765.
Step 5: Enoylglutaryl-[acp] methyl ester <=> Glutaryl-[acp] methyl ester. Enoylglutaryl-[acp] methyl ester + NADPH + H+ <=> Glutaryl-[acp] methyl ester + NADP+ (R10118, EC 1.3.1.10). Catalysed by enoyl-[acyl-carrier protein] reductase I: Mrub_0266.
Step 6: Glutaryl-[acp] methyl ester <=> 3-Ketopimeloyl-[acp] methyl ester. Glutaryl-[acp] methyl ester + Malonyl-[acyl-carrier protein] <=> 3-Ketopimeloyl-[acp] methyl ester + CO2 + Acyl-carrier protein (R10119, EC 2.3.1.179). Catalysed by 3-oxoacyl-[acyl-carrier-protein] synthase II: Mrub_0675.
Step 7: 3-Ketopimeloyl-[acp] methyl ester <=> 3-Hydroxypimeloyl-[acp] methyl ester. 3-Ketopimeloyl-[acp] methyl ester + NADPH + H+ <=> 3-Hydroxypimeloyl-[acp] methyl ester + NADP+ (R10120, EC 1.1.1.100). Catalysed by 3-oxoacyl-[acyl-carrier protein] reductase: Mrub_0664, Mrub_0679, Mrub_2311, Mrub_2561.
Step 8: 3-Hydroxypimeloyl-[acp] methyl ester <=> Enoylpimeloyl-[acp] methyl ester. 3-Hydroxypimeloyl-[acp] methyl ester <=> Enoylpimeloyl-[acp] methyl ester + H2O (R10121, EC 4.2.1.59). Catalysed by 3-hydroxyacyl-[acyl-carrier-protein] dehydratase: Mrub_2765.
Step 9: Enoylpimeloyl-[acp] methyl ester <=> Pimeloyl-[acyl-carrier protein] methyl ester. Enoylpimeloyl-[acp] methyl ester + NADPH + H+ <=> Pimeloyl-[acyl-carrier protein] methyl ester + NADP+ (R10122, EC 1.3.1.10). Catalysed by enoyl-[acyl-carrier protein] reductase I: Mrub_0266.
Step 10: Pimeloyl-[acyl-carrier protein] methyl ester <=> Pimeloyl-[acyl-carrier protein]. Reaction R09725. No gene is listed for this step.

## Reaction sequence 49 (genes listed for only part of it)
Step 1: L-Glutamyl-tRNA(Glu) <=> (S)-4-Amino-5-oxopentanoate. Reaction R04109 (Mrub_1397), as in step 2 of reaction sequence 44.
Step 2: (S)-4-Amino-5-oxopentanoate <=> 5-Aminolevulinate. Reaction R02272 (Mrub_0157, Mrub_1396), as in step 3 of reaction sequence 44.
Step 3: 5-Aminolevulinate <=> Porphobilinogen. Reaction R00036 (Mrub_1400), as in step 4 of reaction sequence 44.
Step 4: Porphobilinogen <=> Hydroxymethylbilane. Reaction R00084 (Mrub_0727, Mrub_1398), as in step 5 of reaction sequence 44.
Step 5: Hydroxymethylbilane <=> Uroporphyrinogen III. Reaction R03165 (Mrub_1399), as in step 6 of reaction sequence 44.
Step 6: Uroporphyrinogen III <=> Coproporphyrinogen III. Reaction R03197 (Mrub_1403), as in step 7 of reaction sequence 44.
Step 7: Coproporphyrinogen III <=> Coproporphyrin III. Coproporphyrinogen III + 3 Oxygen <=> Coproporphyrin III + 3 Hydrogen peroxide (R04178, EC 1.3.3.15). Catalysed by protoporphyrinogen/coproporphyrinogen III oxidase: Mrub_1406, Mrub_2131.
Step 8: Coproporphyrin III <=> Fe-coproporphyrin III. Fe-coproporphyrin III + 2 H+ <=> Coproporphyrin III + Fe2+ (R11329, EC 4.99.1.9). Catalysed by protoporphyrin/coproporphyrin ferrochelatase: Mrub_1405.
Step 9: Fe-coproporphyrin III <=> Heme. Reaction R11522. No gene is listed for this step.

## Reaction sequence 50 (genes listed for only part of it)
Step 1: L-Leucine <=> 4-Methyl-2-oxopentanoate. L-Leucine + 2-Oxoglutarate <=> 4-Methyl-2-oxopentanoate + L-Glutamate (R01090, EC 2.6.1.42). Catalysed by branched-chain amino acid aminotransferase: Mrub_2994.
Step 2: 4-Methyl-2-oxopentanoate + Enzyme N6-(lipoyl)lysine => [Dihydrolipoyllysine-residue (2-methylpropanoyl)transferase] S-(3-methylbutanoyl)dihydrolipoyllysine. 4-Methyl-2-oxopentanoate + Thiamin diphosphate <=> 3-Methyl-1-hydroxybutyl-ThPP + CO2 (R07601, EC 1.2.4.4). Catalysed by 2-oxoisovalerate dehydrogenase E1 component subunit alpha: Mrub_2320; 2-oxoisovalerate dehydrogenase E1 component subunit beta: Mrub_2321. Then: 3-Methyl-1-hydroxybutyl-ThPP + Enzyme N6-(lipoyl)lysine <=> [Dihydrolipoyllysine-residue (2-methylpropanoyl)transferase] S-(3-methylbutanoyl)dihydrolipoyllysine + Thiamin diphosphate (R07602, EC 1.2.4.4). Catalysed by 2-oxoisovalerate dehydrogenase E1 component subunit alpha: Mrub_2320; 2-oxoisovalerate dehydrogenase E1 component subunit beta: Mrub_2321.
Step 3: [Dihydrolipoyllysine-residue (2-methylpropanoyl)transferase] S-(3-methylbutanoyl)dihydrolipoyllysine <=> 3-Methylbutanoyl-CoA + Enzyme N6-(dihydrolipoyl)lysine. 3-Methylbutanoyl-CoA + Enzyme N6-(dihydrolipoyl)lysine <=> CoA + [Dihydrolipoyllysine-residue (2-methylpropanoyl)transferase] S-(3-methylbutanoyl)dihydrolipoyllysine (R04097, EC 2.3.1.168). Catalysed by 2-oxoisovalerate dehydrogenase E2 component (dihydrolipoyl transacylase): Mrub_2322.
Step 4: Enzyme N6-(dihydrolipoyl)lysine <=> Enzyme N6-(lipoyl)lysine. Reaction R07618 (Mrub_1532, Mrub_2323), as in step 4 of reaction sequence 38.
Step 5: From the product of step 3: 3-Methylbutanoyl-CoA <=> 3-Methylcrotonyl-CoA. 3-Methylbutanoyl-CoA + FAD <=> 3-Methylcrotonyl-CoA + FADH2 (R04095, EC 1.3.8.7). Catalysed by acyl-CoA dehydrogenase: Mrub_0762, Mrub_1096, Mrub_2115.
Step 6: 3-Methylcrotonyl-CoA <=> 3-Methylglutaconyl-CoA. Reaction R04138. No gene is listed for this step.
Step 7: 3-Methylglutaconyl-CoA <=> (S)-3-Hydroxy-3-methylglutaryl-CoA. Reaction R02085. No gene is listed for this step.
Step 8: (S)-3-Hydroxy-3-methylglutaryl-CoA <=> Acetoacetate. (S)-3-Hydroxy-3-methylglutaryl-CoA <=> Acetyl-CoA + Acetoacetate (R01360, EC 4.1.3.4). Catalysed by hydroxymethylglutaryl-CoA lyase: Mrub_2263.

## Reaction sequence 51 (genes listed for only part of it)
Step 1: L-Glutamyl-tRNA(Glu) <=> (S)-4-Amino-5-oxopentanoate. Reaction R04109 (Mrub_1397), as in step 2 of reaction sequence 44.
Step 2: (S)-4-Amino-5-oxopentanoate <=> 5-Aminolevulinate. Reaction R02272 (Mrub_0157, Mrub_1396), as in step 3 of reaction sequence 44.
Step 3: 5-Aminolevulinate <=> Porphobilinogen. Reaction R00036 (Mrub_1400), as in step 4 of reaction sequence 44.
Step 4: Porphobilinogen <=> Hydroxymethylbilane. Reaction R00084 (Mrub_0727, Mrub_1398), as in step 5 of reaction sequence 44.
Step 5: Hydroxymethylbilane <=> Uroporphyrinogen III. Reaction R03165 (Mrub_1399), as in step 6 of reaction sequence 44.
Step 6: Uroporphyrinogen III <=> Precorrin 2. 2 S-Adenosyl-L-methionine + Uroporphyrinogen III <=> 2 S-Adenosyl-L-homocysteine + Precorrin 2 (R03194, EC 2.1.1.107). Catalysed by uroporphyrin-III C-methyltransferase: Mrub_0853.
Step 7: Precorrin 2 <=> Sirohydrochlorin. Precorrin 2 + NAD+ <=> Sirohydrochlorin + NADH + H+ (R03947, EC 1.3.1.76). Catalysed by precorrin-2 dehydrogenase: Mrub_0854.
Step 8: Sirohydrochlorin <=> Siroheme. Reaction R02864. No gene is listed for this step.

## Reaction sequence 52 (genes listed for only part of it)
Step 1: Phosphoenolpyruvate + D-Erythrose 4-phosphate <=> 2-Dehydro-3-deoxy-D-arabino-heptonate 7-phosphate. Phosphoenolpyruvate + D-Erythrose 4-phosphate + H2O <=> 2-Dehydro-3-deoxy-D-arabino-heptonate 7-phosphate + Orthophosphate (R01826, EC 2.5.1.54). Catalysed by 3-deoxy-7-phosphoheptulonate synthase: Mrub_2102; 3-deoxy-7-phosphoheptulonate synthase / chorismate mutase: Mrub_1647.
Step 2: 2-Dehydro-3-deoxy-D-arabino-heptonate 7-phosphate <=> 3-Dehydroquinate. 2-Dehydro-3-deoxy-D-arabino-heptonate 7-phosphate <=> 3-Dehydroquinate + Orthophosphate (R03083, EC 4.2.3.4). Catalysed by 3-dehydroquinate synthase: Mrub_2746.
Step 3: 3-Dehydroquinate <=> 3-Dehydroshikimate. 3-Dehydroquinate <=> 3-Dehydroshikimate + H2O (R03084, EC 4.2.1.10). Catalysed by 3-dehydroquinate dehydratase II: Mrub_2438.
Step 4: 3-Dehydroshikimate <=> Shikimate. Reaction R02413. No gene is listed for this step.
Step 5: Shikimate <=> Shikimate 3-phosphate. ATP + Shikimate <=> ADP + Shikimate 3-phosphate (R02412, EC 2.7.1.71). Catalysed by shikimate kinase: Mrub_2745.
Step 6: Shikimate 3-phosphate <=> 5-O-(1-Carboxyvinyl)-3-phosphoshikimate. Phosphoenolpyruvate + Shikimate 3-phosphate <=> Orthophosphate + 5-O-(1-Carboxyvinyl)-3-phosphoshikimate (R03460, EC 2.5.1.19). Catalysed by 3-phosphoshikimate 1-carboxyvinyltransferase: Mrub_0479.
Step 7: 5-O-(1-Carboxyvinyl)-3-phosphoshikimate <=> Chorismate. 5-O-(1-Carboxyvinyl)-3-phosphoshikimate <=> Chorismate + Orthophosphate (R01714, EC 4.2.3.5). Catalysed by chorismate synthase: Mrub_2744.

## Reaction sequence 53 (genes listed for only part of it)
Step 1: Glycine <=> L-Serine. 5,10-Methylenetetrahydrofolate + Glycine + H2O <=> Tetrahydrofolate + L-Serine (R00945, EC 2.1.2.1). Catalysed by glycine hydroxymethyltransferase: Mrub_2910.
Step 2: L-Serine <=> Hydroxypyruvate. L-Serine + Glyoxylate <=> Hydroxypyruvate + Glycine (R00588, EC 2.6.1.45). Catalysed by alanine-glyoxylate transaminase / serine-glyoxylate transaminase / serine-pyruvate transaminase: Mrub_0738.
Step 3: Hydroxypyruvate <=> D-Glycerate. Reaction R01388. No gene is listed for this step.
Step 4: D-Glycerate <=> 2-Phospho-D-glycerate. D-Glycerate + ATP <=> 2-Phospho-D-glycerate + ADP (R08572, EC 2.7.1.165). Catalysed by glycerate 2-kinase: Mrub_2759.
Step 5: 2-Phospho-D-glycerate <=> Phosphoenolpyruvate. Reaction R00658 (Mrub_0003), as in step 9 of reaction sequence 6.
Step 6: Phosphoenolpyruvate <=> Oxaloacetate. Reaction R00345 (Mrub_0994), as in step 3 of reaction sequence 43.
Step 7: Oxaloacetate <=> (S)-Malate. Reaction R00342 (Mrub_0978), as in step 6 of reaction sequence 16.
Step 8: (S)-Malate <=> L-Malyl-CoA. Reaction R01256. No gene is listed for this step.
Step 9: L-Malyl-CoA <=> Glyoxylate. Reaction R00473. No gene is listed for this step.
Step 10: Glyoxylate <=> Glycine. Reaction R00588 (Mrub_0738), as in step 2 of reaction sequence 53.

## Reaction sequence 54
Step 1: L-Glutamine <=> Carbamoyl phosphate. 2 ATP + L-Glutamine + HCO3- + H2O <=> 2 ADP + Orthophosphate + L-Glutamate + Carbamoyl phosphate (R00575, EC 6.3.5.5). Catalysed by carbamoyl-phosphate synthase large subunit: Mrub_0916; carbamoyl-phosphate synthase small subunit: Mrub_2703.

This pathway is Metabolic pathways - Meiothermus ruber DSM 1279.
KEGG pathway mrb01100
